filtered-Reactions.tbl (DriesClose/Validation-PaRMMoSaHN): PWY-8443
Organism: an organism or community that the file does not name
3 reactions and 4 genes.

reaction | equation | compartment | EC | gene rule | PMID
L-serine ammonia-lyase | L-Serine -> Pyruvate + NH3 | cytosol | 4.3.1.17, 4.2.1.13 | KMAKEL_13710 and KMAKEL_13715 | -
alanine racemase | L-Alanine <-> D-Alanine | cytosol | 5.1.1.10, 5.1.1.1 | KMAKEL_16170 | -
L-threonine ammonia-lyase (2-oxobutanoate-forming) | L-Threonine -> NH3 + 2-Oxobutyrate | cytosol | 4.3.1.19, 4.2.1.16 | KMAKEL_00405 | -